Pathway: Biosynthesis of secondary metabolites - Kitasatospora aureofaciens (part 3 of 3)
KEGG pathway kau01110
Organism: Kitasatospora aureofaciens (Prokaryotes > Bacteria > Actinomycetota > Kitasatospora)
The steps and any description are KEGG's general ones. This genome's genes are matched to them by orthology.

Further reactions:
- 2-Oxo-5-methylthiopentanoic acid <=> Homomethionine. 2-Oxo-5-methylthiopentanoic acid + L-Amino acid <=> Homomethionine + 2-Oxo acid (R08622, EC 2.6.1.-). Catalysed by branched-chain amino acid aminotransferase: B6264_06405, B6264_21550.
- L-Homocysteine <=> L-Methionine. S-Methyl-L-methionine + L-Homocysteine <=> 2 L-Methionine (R11063, EC 2.1.1.10). Catalysed by homocysteine S-methyltransferase: B6264_27205.
- D-Glycerate <=> 2-Phospho-D-glycerate. D-Glycerate + ATP <=> 2-Phospho-D-glycerate + ADP (R08572, EC 2.7.1.165). Catalysed by glycerate 2-kinase: B6264_01085.
- 2-Phospho-D-glycerate <=> Phosphoenolpyruvate. 2-Phospho-D-glycerate <=> Phosphoenolpyruvate + H2O (R00658, EC 4.2.1.11). Catalysed by enolase 1/2/3: B6264_08450.
- 2-Phospho-D-glycerate <=> 3-Phospho-D-glycerate (R01518, EC 5.4.2.11). Catalysed by 2,3-bisphosphoglycerate-dependent phosphoglycerate mutase: B6264_13200; 2,3-bisphosphoglycerate-dependent phosphoglycerate mutase: B6264_02750, B6264_26445.
- Ammonia <=> L-Glutamine. L-Glutamine + H2O <=> L-Glutamate + Ammonia (R00256, EC 3.5.1.2, 6.3.5.5). Catalysed by glutaminase: B6264_28060; carbamoyl-phosphate synthase large subunit: carB; carbamoyl-phosphate synthase small subunit: B6264_21905; phosphoribosylformylglycinamidine synthase subunit PurQ / glutaminase: B6264_11845.
- Acarbose <=> Acarbose 7IV-phosphate. ATP + Acarbose <=> ADP + Acarbose 7IV-phosphate (R11184, EC 2.7.1.187). Catalysed by acarbose 7IV-phosphotransferase: B6264_07090.
- L-Proline <=> (S)-1-Pyrroline-5-carboxylate. L-Proline + NAD+ <=> (S)-1-Pyrroline-5-carboxylate + NADH + H+ (R01248, EC 1.5.1.2). Catalysed by pyrroline-5-carboxylate reductase: B6264_13580.
- L-Proline <=> (S)-1-Pyrroline-5-carboxylate. L-Proline + NADP+ <=> (S)-1-Pyrroline-5-carboxylate + NADPH + H+ (R01251, EC 1.5.1.2). Catalysed by pyrroline-5-carboxylate reductase: B6264_13580.
- L-Proline <=> (S)-1-Pyrroline-5-carboxylate. L-Proline + Quinone <=> (S)-1-Pyrroline-5-carboxylate + Hydroquinone (R01253, EC 1.5.5.2). Catalysed by proline dehydrogenase: B6264_04335.
- ATP + Glycerol <=> ADP + sn-Glycerol 3-phosphate (R00847, EC 2.7.1.30). Catalysed by glycerol kinase: B6264_27190.
- Links sn-Glycerol 3-phosphate and Glycerol. sn-Glycerol 3-phosphate + H2O <=> Glycerol + Orthophosphate (R00841, EC 3.1.3.21). Catalysed by glycerol-1-phosphatase: B6264_03650.
- Links D-Glyceraldehyde and D-Glycerate. D-Glyceraldehyde + NAD+ + H2O <=> D-Glycerate + NADH + H+ (R01752, EC 1.2.1.3). Catalysed by aldehyde dehydrogenase (NAD+): B6264_05070, B6264_15020, B6264_19545.
- CDP-diacylglycerol <=> Phosphatidylserine. CDP-diacylglycerol + L-Serine <=> CMP + Phosphatidylserine (R01800, EC 2.7.8.8). Catalysed by CDP-diacylglycerol---serine O-phosphatidyltransferase: B6264_04020.
- Phosphatidylserine <=> Phosphatidylethanolamine. Phosphatidylserine <=> Phosphatidylethanolamine + CO2 (R02055, EC 4.1.1.65). Catalysed by phosphatidylserine decarboxylase: B6264_04015.
- Phosphatidate <=> CDP-diacylglycerol. CTP + Phosphatidate <=> Diphosphate + CDP-diacylglycerol (R01799, EC 2.7.7.41). Catalysed by phosphatidate cytidylyltransferase: B6264_05995.
- Phosphatidate <=> 1-Acyl-sn-glycerol 3-phosphate. Phosphatidate + CoA <=> 1-Acyl-sn-glycerol 3-phosphate + Acyl-CoA (R02241, EC 2.3.1.51). Catalysed by 1-acyl-sn-glycerol-3-phosphate acyltransferase: B6264_01310, B6264_19045.
- Phosphatidylcholine <=> 1,2-Diacyl-sn-glycerol. Phosphatidylcholine + H2O <=> 1,2-Diacyl-sn-glycerol + Choline phosphate (R01312, EC 3.1.4.3). Catalysed by phospholipase C: B6264_16340, B6264_22815, B6264_29215, B6264_29550.
- 1,2-Diacyl-sn-glycerol <=> Phosphatidate. ATP + 1,2-Diacyl-sn-glycerol <=> ADP + Phosphatidate (R02240, EC 2.7.1.107). Catalysed by diacylglycerol kinase (ATP): B6264_02400.
- Phosphatidylethanolamine <=> 1,2-Diacyl-sn-glycerol. Phosphatidylethanolamine + H2O <=> 1,2-Diacyl-sn-glycerol + Ethanolamine phosphate (R02052, EC 3.1.4.3). Catalysed by phospholipase C: B6264_16340, B6264_22815, B6264_29215, B6264_29550.
- ADP <=> ATP. ATP + NDP <=> ADP + Nucleoside triphosphate (R00331, EC 2.7.4.6). Catalysed by nucleoside-diphosphate kinase: B6264_17160.
- L-Ornithine <=> L-Glutamate 5-semialdehyde. L-Ornithine + 2-Oxoglutarate <=> L-Glutamate 5-semialdehyde + L-Glutamate (R00667, EC 2.6.1.13). Catalysed by ornithine--oxo-acid transaminase: B6264_00525.
- L-Glutamate 5-semialdehyde <=> L-Glutamyl 5-phosphate. L-Glutamate 5-semialdehyde + Orthophosphate + NADP+ <=> L-Glutamyl 5-phosphate + NADPH + H+ (R03313, EC 1.2.1.41). Catalysed by glutamate-5-semialdehyde dehydrogenase: B6264_17240.
- N-Acetyl-L-glutamate 5-semialdehyde <=> N-Acetyl-L-glutamate 5-phosphate. N-Acetyl-L-glutamate 5-semialdehyde + Orthophosphate + NADP+ <=> N-Acetyl-L-glutamate 5-phosphate + NADPH + H+ (R03443, EC 1.2.1.38). Catalysed by N-acetyl-gamma-glutamyl-phosphate reductase: B6264_21420.
- S-Adenosylmethioninamine + Putrescine <=> Spermidine. S-Adenosylmethioninamine + Putrescine <=> 5'-Methylthioadenosine + Spermidine (R01920, EC 2.5.1.16). Catalysed by spermidine synthase: B6264_11890.
- sn-Glycerol 3-phosphate <=> Glycerone phosphate. sn-Glycerol 3-phosphate + NAD+ <=> Glycerone phosphate + NADH + H+ (R00842, EC 1.1.1.94). Catalysed by glycerol-3-phosphate dehydrogenase (NAD(P)+): B6264_06275.
- sn-Glycerol 3-phosphate <=> Glycerone phosphate. sn-Glycerol 3-phosphate + NADP+ <=> Glycerone phosphate + NADPH + H+ (R00844, EC 1.1.1.94). Catalysed by glycerol-3-phosphate dehydrogenase (NAD(P)+): B6264_06275.
- sn-Glycerol 3-phosphate <=> Glycerone phosphate. sn-Glycerol 3-phosphate + FAD <=> Glycerone phosphate + FADH2 (R00848, EC 1.1.5.3). Catalysed by glycerol-3-phosphate dehydrogenase: B6264_02385, B6264_27185.
- D-Ribulose 5-phosphate <=> D-Xylulose 5-phosphate (R01529, EC 5.1.3.1). Catalysed by ribulose-phosphate 3-epimerase: B6264_22125.
- 2-Polyprenyl-6-methoxy-1,4-benzoquinone <=> 2-Polyprenyl-3-methyl-6-methoxy-1,4-benzoquinone. 2-Polyprenyl-6-methoxy-1,4-benzoquinone + S-Adenosyl-L-methionine <=> 2-Polyprenyl-3-methyl-6-methoxy-1,4-benzoquinone + S-Adenosyl-L-homocysteine (R08774). Catalysed by demethylmenaquinone methyltransferase / 2-methoxy-6-polyprenyl-1,4-benzoquinol methylase: B6264_09095.
- D-Fructose 6-phosphate <=> D-Fructose 1,6-bisphosphate. ATP + D-Fructose 6-phosphate <=> ADP + D-Fructose 1,6-bisphosphate (R00756, EC 2.7.1.11). Catalysed by ATP-dependent phosphofructokinase / diphosphate-dependent phosphofructokinase: B6264_06250, B6264_27995.
- D-Fructose 1,6-bisphosphate <=> Glycerone phosphate + D-Glyceraldehyde 3-phosphate (R01068, EC 4.1.2.13). Catalysed by fructose-bisphosphate aldolase, class II: B6264_11870.
- D-Glyceraldehyde 3-phosphate <=> Glycerone phosphate (R01015, EC 5.3.1.1). Catalysed by triosephosphate isomerase (TIM): B6264_04525.
- D-Glyceraldehyde 3-phosphate <=> 3-Phospho-D-glyceroyl phosphate. D-Glyceraldehyde 3-phosphate + Orthophosphate + NAD+ <=> 3-Phospho-D-glyceroyl phosphate + NADH + H+ (R01061, EC 1.2.1.12). Catalysed by glyceraldehyde 3-phosphate dehydrogenase (phosphorylating): B6264_02480, B6264_04535.
- D-Glyceraldehyde 3-phosphate + D-Fructose 6-phosphate <=> D-Erythrose 4-phosphate + D-Xylulose 5-phosphate. D-Fructose 6-phosphate + D-Glyceraldehyde 3-phosphate <=> D-Erythrose 4-phosphate + D-Xylulose 5-phosphate (R01067, EC 2.2.1.1). Catalysed by transketolase: B6264_04490, B6264_19850, B6264_19855.
- D-Glyceraldehyde 3-phosphate + Sedoheptulose 7-phosphate <=> D-Xylulose 5-phosphate + D-Ribose 5-phosphate. Sedoheptulose 7-phosphate + D-Glyceraldehyde 3-phosphate <=> D-Ribose 5-phosphate + D-Xylulose 5-phosphate (R01641, EC 2.2.1.1). Catalysed by transketolase: B6264_04490, B6264_19850, B6264_19855.
- D-Ribose 5-phosphate <=> 5-Phospho-alpha-D-ribose 1-diphosphate. ATP + D-Ribose 5-phosphate <=> AMP + 5-Phospho-alpha-D-ribose 1-diphosphate (R01049, EC 2.7.6.1). Catalysed by ribose-phosphate pyrophosphokinase: B6264_08550.
- D-Ribose 5-phosphate <=> D-Ribulose 5-phosphate (R01056, EC 5.3.1.6). Catalysed by ribose 5-phosphate isomerase B: B6264_17065.
- D-Glyceraldehyde 3-phosphate + Sedoheptulose 7-phosphate <=> D-Erythrose 4-phosphate + D-Fructose 6-phosphate. Sedoheptulose 7-phosphate + D-Glyceraldehyde 3-phosphate <=> D-Erythrose 4-phosphate + D-Fructose 6-phosphate (R08575, EC 2.2.1.2). Catalysed by transaldolase: B6264_04495.
- D-Fructose 6-phosphate <=> D-Fructose 1,6-bisphosphate. D-Fructose 1,6-bisphosphate + H2O <=> D-Fructose 6-phosphate + Orthophosphate (R00762, EC 3.1.3.11). Catalysed by fructose-1,6-bisphosphatase II: B6264_08125.
- D-Fructose 6-phosphate <=> D-Fructose 1,6-bisphosphate. Diphosphate + D-Fructose 6-phosphate <=> Orthophosphate + D-Fructose 1,6-bisphosphate (R00764, EC 2.7.1.90). Catalysed by ATP-dependent phosphofructokinase / diphosphate-dependent phosphofructokinase: B6264_06250, B6264_27995.
- D-Mannose 1-phosphate <=> NDP-D-mannose (R11429). Catalysed by NDP-mannose synthase: B6264_12215.
- NDP-D-mannose <=> NDP-4-oxo-6-deoxy-D-mannose (R11430). Catalysed by NDP-hexose 4,6-dehydratase: B6264_12220.
- NDP-2-amino-4-oxo-2,6-dideoxy-D-galactose <=> NDP-2-amino-2,6-dideoxy-D-galactose (R11433). Catalysed by NDP-hexose 4-ketoreductase: B6264_07720, B6264_12210.
- 2-Oxoadipate <=> Glutaryl-CoA. 2-Oxoadipate + CoA + NAD+ <=> Glutaryl-CoA + CO2 + NADH + H+ (R01933, EC 1.2.1.-). Catalysed by dihydrolipoyl dehydrogenase: B6264_18795, B6264_29490.
- Glutaryl-CoA <=> Crotonoyl-CoA. Glutaryl-CoA + Electron-transferring flavoprotein <=> Crotonoyl-CoA + Reduced electron-transferring flavoprotein + CO2 (R02488, EC 1.3.8.6). Catalysed by glutaryl-CoA dehydrogenase: B6264_01780.
- Indole <=> L-Tryptophan. L-Serine + Indole <=> L-Tryptophan + H2O (R00674, EC 4.2.1.20). Catalysed by tryptophan synthase alpha chain: B6264_19500; tryptophan synthase beta chain: B6264_19495.
- L-Arginine <=> Agmatine. L-Arginine <=> Agmatine + CO2 (R00566, EC 4.1.1.19). Catalysed by arginine decarboxylase: B6264_25395.
- Agmatine <=> N-Carbamoylputrescine. Agmatine + H2O <=> N-Carbamoylputrescine + Ammonia (R01416, EC 3.5.3.12). Catalysed by agmatine deiminase: B6264_20080.
- Propanoyl-CoA <=> (S)-Methylmalonyl-CoA. ATP + Propanoyl-CoA + HCO3- <=> ADP + Orthophosphate + (S)-Methylmalonyl-CoA (R01859, EC 6.4.1.3). Catalysed by acetyl-CoA/propionyl-CoA/long-chain acyl-CoA carboxylase, biotin carboxylase, biotin carboxyl carrier protein: B6264_15060; propionyl-CoA/long-chain acyl-CoA carboxylase carboxyl transferase subunit: B6264_15080; acyl-CoA carboxylase epsilon subunit: B6264_15075.
- Prephenate <=> 3-(4-Hydroxyphenyl)pyruvate. Prephenate + NAD+ <=> 3-(4-Hydroxyphenyl)pyruvate + CO2 + NADH + H+ (R01728, EC 1.3.1.12). Catalysed by prephenate dehydrogenase: B6264_03530.
- Isocitrate <=> Oxalosuccinate. Isocitrate + NADP+ <=> Oxalosuccinate + NADPH + H+ (R01899, EC 1.1.1.42). Catalysed by isocitrate dehydrogenase: B6264_27925.
- Oxalosuccinate <=> 2-Oxoglutarate. Oxalosuccinate <=> 2-Oxoglutarate + CO2 (R00268, EC 1.1.1.42). Catalysed by isocitrate dehydrogenase: B6264_27925.
- (S)-Malate <=> Fumarate. (S)-Malate <=> Fumarate + H2O (R01082, EC 4.2.1.2). Catalysed by fumarate hydratase, class I: B6264_08145; fumarate hydratase, class II: aspA (B6264_01820).
- alpha-D-Glucose 6-phosphate <=> beta-D-Glucose 6-phosphate (R02739, EC 5.3.1.9). Catalysed by glucose-6-phosphate isomerase: B6264_16395.
- beta-D-Glucose 6-phosphate <=> D-Glucono-1,5-lactone 6-phosphate. beta-D-Glucose 6-phosphate + NADP+ <=> D-Glucono-1,5-lactone 6-phosphate + NADPH + H+ (R02736, EC 1.1.1.363, 1.1.1.49). Catalysed by glucose-6-phosphate 1-dehydrogenase: B6264_04500, B6264_29740.
- D-Glucono-1,5-lactone 6-phosphate <=> 6-Phospho-D-gluconate. D-Glucono-1,5-lactone 6-phosphate + H2O <=> 6-Phospho-D-gluconate (R02035, EC 3.1.1.31). Catalysed by 6-phosphogluconolactonase: B6264_04510.
- 6-Phospho-D-gluconate <=> D-Ribulose 5-phosphate. 6-Phospho-D-gluconate + NADP+ <=> D-Ribulose 5-phosphate + CO2 + NADPH + H+ (R01528, EC 1.1.1.44). Catalysed by 6-phosphogluconate dehydrogenase: B6264_11450, B6264_25515.
- 6-Phospho-D-gluconate <=> D-Ribulose 5-phosphate. 6-Phospho-D-gluconate + NAD+ <=> D-Ribulose 5-phosphate + CO2 + NADH + H+ (R10221, EC 1.1.1.343). Catalysed by 6-phosphogluconate dehydrogenase: B6264_11450, B6264_25515.
- beta-D-Glucose 6-phosphate <=> D-Glucono-1,5-lactone 6-phosphate. beta-D-Glucose 6-phosphate + NAD+ <=> D-Glucono-1,5-lactone 6-phosphate + NADH + H+ (R10907, EC 1.1.1.363). Catalysed by glucose-6-phosphate 1-dehydrogenase: B6264_04500, B6264_29740.
- alpha-D-Glucose 6-phosphate <=> beta-D-Fructose 6-phosphate (R02740, EC 5.3.1.9). Catalysed by glucose-6-phosphate isomerase: B6264_16395.
- alpha-D-Glucose 6-phosphate <=> D-Fructose 6-phosphate (R13199, EC 5.3.1.9). Catalysed by glucose-6-phosphate isomerase: B6264_16395.
- D-Glucose 6-phosphate <=> D-Glucose. ATP + D-Glucose <=> ADP + D-Glucose 6-phosphate (R00299, EC 2.7.1.2). Catalysed by glucokinase: B6264_00985, B6264_09680, B6264_19025.
- D-Glucono-1,5-lactone <=> D-Gluconic acid. D-Glucono-1,5-lactone + H2O <=> D-Gluconic acid (R01519, EC 3.1.1.17). Catalysed by gluconolactonase: B6264_26230.
- D-Gluconic acid <=> 6-Phospho-D-gluconate. ATP + D-Gluconic acid <=> ADP + 6-Phospho-D-gluconate (R01737, EC 2.7.1.12). Catalysed by gluconokinase: B6264_27160.
- D-Glucose 6-phosphate <=> D-Fructose 6-phosphate (R00771, EC 5.3.1.9). Catalysed by glucose-6-phosphate isomerase: B6264_16395.
- D-Glucose 6-phosphate <=> 1D-myo-Inositol 3-phosphate (R07324, EC 5.5.1.4). Catalysed by myo-inositol-1-phosphate synthase: B6264_11565.
- 1D-myo-Inositol 3-phosphate <=> myo-Inositol. 1D-myo-Inositol 3-phosphate + H2O <=> myo-Inositol + Orthophosphate (R01187, EC 3.1.3.25). Catalysed by myo-inositol-1(or 4)-monophosphatase: B6264_05370, B6264_18125, B6264_25350.
- Starch <=> D-Glucose 1-phosphate. Starch + Orthophosphate <=> Amylose + D-Glucose 1-phosphate (R02111, EC 2.4.1.1). Catalysed by glycogen phosphorylase: B6264_06740; 4-alpha-glucanotransferase: B6264_04760.
- Starch <=> Maltose + Dextrin. Starch <=> Dextrin + Maltose (R02112, EC 3.2.1.1). Catalysed by alpha-amylase: B6264_18650; maltose alpha-D-glucosyltransferase / alpha-amylase: B6264_06750.
- Maltodextrin <=> Maltose. Maltodextrin + H2O <=> Maltose (R11262, EC 3.2.1.1). Catalysed by alpha-amylase: B6264_18650; maltose alpha-D-glucosyltransferase / alpha-amylase: B6264_06750.
- alpha,alpha-Trehalose <=> D-Glucose. alpha,alpha-Trehalose + Orthophosphate <=> D-Glucose + beta-D-Glucose 1-phosphate (R02727, EC 2.4.1.64). Catalysed by alpha,alpha-trehalose phosphorylase: B6264_10230.
- L-Homoserine <=> O-Succinyl-L-homoserine. Succinyl-CoA + L-Homoserine <=> CoA + O-Succinyl-L-homoserine (R01777, EC 2.3.1.46). Catalysed by homoserine O-acetyltransferase/O-succinyltransferase: B6264_26730.
- O-Succinyl-L-homoserine <=> Succinate + L-Cystathionine. O-Succinyl-L-homoserine + L-Cysteine <=> L-Cystathionine + Succinate (R03260, EC 2.5.1.48). Catalysed by cystathionine gamma-synthase: B6264_08355.
- Succinate <=> Succinyl-CoA. ATP + Succinate + CoA <=> ADP + Orthophosphate + Succinyl-CoA (R00405, EC 6.2.1.5). Catalysed by succinyl-CoA synthetase alpha subunit: B6264_14755; succinyl-CoA synthetase beta subunit: B6264_14750.
- Succinate <=> Fumarate. Quinone + Succinate <=> Hydroquinone + Fumarate (R02164, EC 1.3.5.1). Catalysed by succinate dehydrogenase flavoprotein subunit: B6264_14865; succinate dehydrogenase iron-sulfur subunit: B6264_14860; succinate dehydrogenase cytochrome b subunit: B6264_14875; succinate dehydrogenase membrane anchor subunit: B6264_14870.
- L-Threonine <=> Glycine. L-Threonine <=> Glycine + Acetaldehyde (R00751, EC 4.1.2.48). Catalysed by threonine aldolase: B6264_00280, B6264_22965.
- L-Threonine <=> 2-Oxobutanoate. L-Threonine <=> 2-Oxobutanoate + Ammonia (R00996, EC 4.3.1.19). Catalysed by threonine dehydratase: B6264_08345, B6264_13860, B6264_27900.
- gamma-Carotene <=> Chlorobactene. gamma-Carotene + 2 Acceptor <=> Chlorobactene + 2 Reduced acceptor (R07541, EC 1.3.99.39). Catalysed by carotenoid phi-ring synthase / carotenoid chi-ring synthase: B6264_24015.
- Penicillin <=> 6-Aminopenicillanate. Penicillin + H2O <=> Carboxylate + 6-Aminopenicillanate (R02170, EC 3.5.1.11). Catalysed by penicillin G amidase: B6264_08800.
- Penicillin <=> Penicilloic acid. Penicillin + H2O <=> Penicilloic acid (R06363, EC 3.5.2.6). Catalysed by beta-lactamase class A: B6264_02275, B6264_28455, B6264_28465.
- Fe-coproporphyrin III <=> Coproporphyrin III. Fe-coproporphyrin III + 2 H+ <=> Coproporphyrin III + Fe2+ (R11329, EC 4.99.1.9). Catalysed by protoporphyrin/coproporphyrin ferrochelatase: B6264_05375.
- Aminofructose 6-phosphate <=> Iminoerythrose 4-phosphate. Aminofructose 6-phosphate + D-Ribose 5-phosphate <=> Iminoerythrose 4-phosphate + Sedoheptulose 7-phosphate (R06590, EC 2.2.1.1). Catalysed by transketolase: B6264_04490, B6264_19850, B6264_19855.
- AMP <=> ADP. ATP + AMP <=> 2 ADP (R00127, EC 2.7.4.3). Catalysed by adenylate kinase: B6264_14450.
- IMP <=> 1-(5'-Phosphoribosyl)-5-formamido-4-imidazolecarboxamide. IMP + H2O <=> 1-(5'-Phosphoribosyl)-5-formamido-4-imidazolecarboxamide (R01127, EC 3.5.4.10). Catalysed by phosphoribosylaminoimidazolecarboxamide formyltransferase / IMP cyclohydrolase: B6264_14780.
- IMP <=> Xanthosine 5'-phosphate. IMP + NAD+ + H2O <=> Xanthosine 5'-phosphate + NADH + H+ (R01130, EC 1.1.1.205). Catalysed by IMP dehydrogenase: B6264_14625, B6264_14630, B6264_22930.
- Xanthosine 5'-phosphate <=> Xanthine. Xanthosine 5'-phosphate + Diphosphate <=> Xanthine + 5-Phospho-alpha-D-ribose 1-diphosphate (R02142, EC 2.4.2.8). Catalysed by hypoxanthine phosphoribosyltransferase: B6264_09775.
- Xanthosine 5'-phosphate <=> Xanthosine. Xanthosine 5'-phosphate + H2O <=> Xanthosine + Orthophosphate (R02719, EC 3.1.3.5). Catalysed by 5'-nucleotidase: B6264_09895; 5'-nucleotidase: B6264_16160.
- Xanthosine <=> Xanthine. Xanthosine + Orthophosphate <=> Xanthine + alpha-D-Ribose 1-phosphate (R02297, EC 2.4.2.1). Catalysed by purine-nucleoside phosphorylase: B6264_15040.
- Sulfate <=> Adenylyl sulfate. ATP + Sulfate <=> Diphosphate + Adenylyl sulfate (R00529, EC 2.7.7.4). Catalysed by sulfate adenylyltransferase subunit 1: B6264_19970; sulfate adenylyltransferase subunit 2: B6264_19975.
- L-Asparagine <=> L-Aspartate. ATP + L-Aspartate + L-Glutamine + H2O <=> AMP + Diphosphate + L-Asparagine + L-Glutamate (R00578, EC 6.3.5.4). Catalysed by asparagine synthase (glutamine-hydrolysing): B6264_03075, B6264_18505, B6264_25310, B6264_28045.
- Ethanol <=> Acetaldehyde. Ethanol + NAD+ <=> Acetaldehyde + NADH + H+ (R00754, EC 1.1.1.1). Catalysed by S-(hydroxymethyl)glutathione dehydrogenase / alcohol dehydrogenase: B6264_18325.
- 5-Phosphoribosylamine <=> 5-Phospho-alpha-D-ribose 1-diphosphate. 5-Phosphoribosylamine + Diphosphate + L-Glutamate <=> L-Glutamine + 5-Phospho-alpha-D-ribose 1-diphosphate + H2O (R01072, EC 2.4.2.14). Catalysed by amidophosphoribosyltransferase: B6264_10570.
- L-Leucine <=> 4-Methyl-2-oxopentanoate. L-Leucine + 2-Oxoglutarate <=> 4-Methyl-2-oxopentanoate + L-Glutamate (R01090, EC 2.6.1.42). Catalysed by branched-chain amino acid aminotransferase: B6264_06405, B6264_21550.
- Butanoyl-CoA <=> Crotonoyl-CoA. Butanoyl-CoA + NAD+ <=> Crotonoyl-CoA + NADH + H+ (R01171, EC 1.3.1.44). Catalysed by enoyl-[acyl-carrier protein] reductase / trans-2-enoyl-CoA reductase (NAD+): B6264_28130.
- Butanoyl-CoA <=> Crotonoyl-CoA. Butanoyl-CoA + FAD <=> FADH2 + Crotonoyl-CoA (R01175, EC 1.3.8.7). Catalysed by acyl-CoA dehydrogenase: B6264_01835.
- alpha-D-Glucose <=> beta-D-Glucose (R01602, EC 5.1.3.3). Catalysed by aldose 1-epimerase: B6264_00390, B6264_03175.
- beta-D-Glucose <=> beta-D-Glucose 6-phosphate. ATP + beta-D-Glucose <=> ADP + beta-D-Glucose 6-phosphate (R01600, EC 2.7.1.2). Catalysed by glucokinase: B6264_00985, B6264_09680, B6264_19025.
- beta-D-Glucose <=> beta-D-Glucose 6-phosphate. Polyphosphate + beta-D-Glucose <=> Polyphosphate + beta-D-Glucose 6-phosphate (R02187, EC 2.7.1.63). Catalysed by polyphosphate glucokinase: B6264_08085.
- alpha-D-Glucose <=> alpha-D-Glucose 6-phosphate. ATP + alpha-D-Glucose <=> ADP + alpha-D-Glucose 6-phosphate (R01786, EC 2.7.1.2). Catalysed by glucokinase: B6264_00985, B6264_09680, B6264_19025.
- (S)-3-Hydroxybutanoyl-CoA <=> Acetoacetyl-CoA. (S)-3-Hydroxybutanoyl-CoA + NAD+ <=> Acetoacetyl-CoA + NADH + H+ (R01975, EC 1.1.1.35). Catalysed by 3-hydroxyacyl-CoA dehydrogenase / enoyl-CoA hydratase / 3-hydroxybutyryl-CoA epimerase: B6264_20545.
- alpha-D-Glucose <=> alpha-D-Glucose 6-phosphate. Polyphosphate + alpha-D-Glucose <=> Polyphosphate + alpha-D-Glucose 6-phosphate (R02189, EC 2.7.1.63). Catalysed by polyphosphate glucokinase: B6264_08085.
- N-Acetylornithine <=> N-Acetyl-L-glutamate 5-semialdehyde. N-Acetylornithine + 2-Oxoglutarate <=> N-Acetyl-L-glutamate 5-semialdehyde + L-Glutamate (R02283, EC 2.6.1.11). Catalysed by acetylornithine/N-succinyldiaminopimelate aminotransferase: B6264_21435.
- Prunasin <=> Mandelonitrile. Prunasin + H2O <=> Mandelonitrile + D-Glucose (R02558, EC 3.2.1.21). Catalysed by beta-glucosidase: B6264_18255.
- Prunasin <=> Amygdalin. Prunasin + D-Glucose <=> Amygdalin + H2O (R02985, EC 3.2.1.21). Catalysed by beta-glucosidase: B6264_18255.
- (S)-3-Hydroxybutanoyl-CoA <=> Crotonoyl-CoA. (S)-3-Hydroxybutanoyl-CoA <=> Crotonoyl-CoA + H2O (R03026, EC 4.2.1.17). Catalysed by enoyl-CoA hydratase: B6264_01875; 3-hydroxyacyl-CoA dehydrogenase / enoyl-CoA hydratase / 3-hydroxybutyryl-CoA epimerase: B6264_20545.
- (S)-2-Methylbutanoyl-CoA <=> 2-Methylbut-2-enoyl-CoA. (S)-2-Methylbutanoyl-CoA + Acceptor <=> 2-Methylbut-2-enoyl-CoA + Reduced acceptor (R03172, EC 1.3.8.5, 1.3.8.7). Catalysed by acyl-CoA dehydrogenase: B6264_01835; short-chain 2-methylacyl-CoA dehydrogenase: B6264_16500.
- Links (S)-2-Methylbutanoyl-CoA and CoA. (S)-2-Methylbutanoyl-CoA + Enzyme N6-(dihydrolipoyl)lysine <=> CoA + [Dihydrolipoyllysine-residue (2-methylpropanoyl)transferase] S-(2-methylbutanoyl)dihydrolipoyllysine (R03174, EC 2.3.1.168). Catalysed by 2-oxoisovalerate dehydrogenase E2 component (dihydrolipoyl transacylase): B6264_11730.
- 5-Phosphoribosylamine <=> 5'-Phosphoribosylglycinamide. ATP + 5-Phosphoribosylamine + Glycine <=> ADP + Orthophosphate + 5'-Phosphoribosylglycinamide (R04144, EC 6.3.4.13). Catalysed by phosphoribosylamine---glycine ligase: B6264_11785.
- 5'-Phosphoribosylglycinamide <=> 5'-Phosphoribosyl-N-formylglycinamide. 10-Formyltetrahydrofolate + 5'-Phosphoribosylglycinamide <=> Tetrahydrofolate + 5'-Phosphoribosyl-N-formylglycinamide (R04325, EC 2.1.2.2). Catalysed by phosphoribosylglycinamide formyltransferase 1: B6264_14775.
- 5'-Phosphoribosyl-N-formylglycinamide <=> 2-(Formamido)-N1-(5'-phosphoribosyl)acetamidine. ATP + 5'-Phosphoribosyl-N-formylglycinamide + L-Glutamine + H2O <=> ADP + Orthophosphate + 2-(Formamido)-N1-(5'-phosphoribosyl)acetamidine + L-Glutamate (R04463, EC 6.3.5.3). Catalysed by phosphoribosylformylglycinamidine synthase subunit PurS: B6264_11840; phosphoribosylformylglycinamidine synthase subunit PurQ / glutaminase: B6264_11845; phosphoribosylformylglycinamidine synthase subunit PurL: B6264_11850.
- 2-(Formamido)-N1-(5'-phosphoribosyl)acetamidine <=> Aminoimidazole ribotide. ATP + 2-(Formamido)-N1-(5'-phosphoribosyl)acetamidine <=> ADP + Orthophosphate + Aminoimidazole ribotide (R04208, EC 6.3.3.1). Catalysed by phosphoribosylformylglycinamidine cyclo-ligase: B6264_10565.
- Aminoimidazole ribotide <=> 5-Carboxyamino-1-(5-phospho-D-ribosyl)imidazole. ATP + Aminoimidazole ribotide + HCO3- <=> ADP + Orthophosphate + 5-Carboxyamino-1-(5-phospho-D-ribosyl)imidazole (R07404, EC 6.3.4.18). Catalysed by 5-(carboxyamino)imidazole ribonucleotide synthase: B6264_15255.
- 5-Carboxyamino-1-(5-phospho-D-ribosyl)imidazole <=> 1-(5-Phospho-D-ribosyl)-5-amino-4-imidazolecarboxylate (R07405, EC 5.4.99.18). Catalysed by 5-(carboxyamino)imidazole ribonucleotide mutase: B6264_15260.
- 1-(5-Phospho-D-ribosyl)-5-amino-4-imidazolecarboxylate <=> 1-(5'-Phosphoribosyl)-5-amino-4-(N-succinocarboxamide)-imidazole. ATP + 1-(5-Phospho-D-ribosyl)-5-amino-4-imidazolecarboxylate + L-Aspartate <=> ADP + Orthophosphate + 1-(5'-Phosphoribosyl)-5-amino-4-(N-succinocarboxamide)-imidazole (R04591, EC 6.3.2.6). Catalysed by phosphoribosylaminoimidazole-succinocarboxamide synthase: B6264_11800.
- 1-(5'-Phosphoribosyl)-5-amino-4-(N-succinocarboxamide)-imidazole <=> 1-(5'-Phosphoribosyl)-5-amino-4-imidazolecarboxamide. 1-(5'-Phosphoribosyl)-5-amino-4-(N-succinocarboxamide)-imidazole <=> Fumarate + 1-(5'-Phosphoribosyl)-5-amino-4-imidazolecarboxamide (R04559, EC 4.3.2.2). Catalysed by adenylosuccinate lyase: B6264_27405.
- 1-(5'-Phosphoribosyl)-5-amino-4-imidazolecarboxamide <=> 1-(5'-Phosphoribosyl)-5-formamido-4-imidazolecarboxamide. 10-Formyltetrahydrofolate + 1-(5'-Phosphoribosyl)-5-amino-4-imidazolecarboxamide <=> Tetrahydrofolate + 1-(5'-Phosphoribosyl)-5-formamido-4-imidazolecarboxamide (R04560, EC 2.1.2.3). Catalysed by phosphoribosylaminoimidazolecarboxamide formyltransferase / IMP cyclohydrolase: B6264_14780.
- (2S,3S)-3-Hydroxy-2-methylbutanoyl-CoA <=> 2-Methylacetoacetyl-CoA. (2S,3S)-3-Hydroxy-2-methylbutanoyl-CoA + NAD+ <=> 2-Methylacetoacetyl-CoA + NADH + H+ (R04203, EC 1.1.1.35). Catalysed by 3-hydroxyacyl-CoA dehydrogenase / enoyl-CoA hydratase / 3-hydroxybutyryl-CoA epimerase: B6264_20545.
- (2S,3S)-3-Hydroxy-2-methylbutanoyl-CoA <=> 2-Methylbut-2-enoyl-CoA. (2S,3S)-3-Hydroxy-2-methylbutanoyl-CoA <=> 2-Methylbut-2-enoyl-CoA + H2O (R04204, EC 4.2.1.17). Catalysed by enoyl-CoA hydratase: B6264_01875; 3-hydroxyacyl-CoA dehydrogenase / enoyl-CoA hydratase / 3-hydroxybutyryl-CoA epimerase: B6264_20545.
- 2-Octaprenyl-6-methoxy-1,4-benzoquinone <=> 2-Octaprenyl-3-methyl-6-methoxy-1,4-benzoquinone. 2-Octaprenyl-6-methoxy-1,4-benzoquinone + S-Adenosyl-L-methionine <=> 2-Octaprenyl-3-methyl-6-methoxy-1,4-benzoquinone + S-Adenosyl-L-homocysteine (R04990). Catalysed by demethylmenaquinone methyltransferase / 2-methoxy-6-polyprenyl-1,4-benzoquinol methylase: B6264_09095.
- 3,5-Dihydroxy-phenylglycine <=> 3,5-Dihydroxyphenylglyoxylate. 3,5-Dihydroxy-phenylglycine + 2-Oxoglutarate <=> 3,5-Dihydroxyphenylglyoxylate + L-Glutamate (R06634, EC 2.6.1.103). Catalysed by (S)-3,5-dihydroxyphenylglycine transaminase: B6264_25025, B6264_28335.
- Diplopterol <=> Squalene. Squalene + H2O <=> Diplopterol (R07323, EC 4.2.1.129). Catalysed by squalene-hopene/tetraprenyl-beta-curcumene cyclase: B6264_00545.
- Butanoyl-CoA <=> Crotonoyl-CoA. Butanoyl-CoA + NADP+ <=> Crotonoyl-CoA + NADPH + H+ (R09738, EC 1.3.1.86). Catalysed by crotonyl-CoA reductase: B6264_03990.
- Very-long-chain acyl-CoA <=> Very-long-chain alpha-carboxyacyl-CoA. ATP + Very-long-chain acyl-CoA + HCO3- <=> ADP + Orthophosphate + Very-long-chain alpha-carboxyacyl-CoA (R13256, EC 6.4.1.-). Catalysed by acetyl-CoA/propionyl-CoA/long-chain acyl-CoA carboxylase, biotin carboxylase, biotin carboxyl carrier protein: B6264_15060; propionyl-CoA/long-chain acyl-CoA carboxylase carboxyl transferase subunit: B6264_15080; acyl-CoA carboxylase epsilon subunit: B6264_15075.
- Bilirubin <=> Biliverdin. Bilirubin + Oxidised coenzyme F420-(gamma-Glu)n <=> Biliverdin + Reduced coenzyme F420-(gamma-Glu)n (R12481, EC 1.3.98.-). Catalysed by F420H(2)-dependent biliverdin reductase: B6264_28425.
- Links Very-long-chain acyl-[acyl-carrier protein] and Very-long-chain trans-2-enoyl-[acyl-carrier protein]. Very-long-chain acyl-[acyl-carrier protein] + NAD+ <=> Very-long-chain trans-2-enoyl-[acyl-carrier protein] + NADH + H+ (R13265, EC 1.3.1.118). Catalysed by meromycolic acid enoyl-[acyl-carrier protein] reductase: B6264_03780.
- UDP-glucose <=> D-Glucose 1-phosphate. UTP + D-Glucose 1-phosphate <=> Diphosphate + UDP-glucose (R00289, EC 2.7.7.9). Catalysed by UTP--glucose-1-phosphate uridylyltransferase: B6264_08785, B6264_27965.
- D-Fructose <=> D-Fructose 6-phosphate. ATP + D-Fructose <=> ADP + D-Fructose 6-phosphate (R00760, EC 2.7.1.4). Catalysed by fructokinase: B6264_02835, B6264_25935.
- Sucrose <=> D-Fructose. Sucrose + H2O <=> D-Fructose + D-Glucose (R00801, EC 3.2.1.20). Catalysed by alpha-glucosidase: B6264_00365, B6264_27455.
- UDP-glucose <=> alpha,alpha'-Trehalose 6-phosphate. UDP-glucose + alpha-D-Glucose 6-phosphate <=> UDP + alpha,alpha'-Trehalose 6-phosphate (R02737, EC 2.4.1.15). Catalysed by trehalose 6-phosphate synthase: B6264_09655.
- alpha,alpha'-Trehalose 6-phosphate <=> alpha,alpha-Trehalose. alpha,alpha'-Trehalose 6-phosphate + H2O <=> alpha,alpha-Trehalose + Orthophosphate (R02778, EC 3.1.3.12). Catalysed by trehalose 6-phosphate phosphatase: B6264_09660.
- (S)-3-Methyl-2-oxopentanoic acid + Enzyme N6-(lipoyl)lysine <=> [Dihydrolipoyllysine-residue (2-methylpropanoyl)transferase] S-(2-methylbutanoyl)dihydrolipoyllysine + CO2 (R04225, EC 1.2.4.4). Catalysed by 2-oxoisovalerate dehydrogenase E1 component subunit alpha: B6264_11220, B6264_11720; 2-oxoisovalerate dehydrogenase E1 component subunit beta: B6264_11215, B6264_11725.
- Prephytoene diphosphate <=> all-trans-Phytoene + Diphosphate (R07270, EC 2.5.1.32). Catalysed by 15-cis-phytoene synthase: B6264_00560, B6264_24025.
- Enzyme N6-(dihydrolipoyl)lysine + NAD+ <=> Enzyme N6-(lipoyl)lysine + NADH + H+ (R07618, EC 1.8.1.4). Catalysed by dihydrolipoyl dehydrogenase: B6264_18795, B6264_29490.
- Long-chain acyl-[acyl-carrier protein] + NAD+ <=> Long-chain trans-2-enoyl-[acyl-carrier protein] + NADH + H+ (R13261, EC 1.3.1.118). Catalysed by meromycolic acid enoyl-[acyl-carrier protein] reductase: B6264_03780.

Other genes on the map:
- B6264_00800: nitric oxide synthase oxygenase [K00491; EC 1.14.14.47]
- B6264_17645: pyruvate, phosphate dikinase [K01006; EC 2.7.9.1]
- B6264_10365: cytochrome P450 [K21164]
- B6264_18520: hypothetical protein [K21297; EC 1.5.1.36]
- B6264_01935: pyoverdine biosynthesis protein PvcA [K22952; EC 4.1.99.24]
- B6264_03065: pyoverdine biosynthesis protein PvcA [K22952; EC 4.1.99.24]

Modules complete in this genome:
- Valine/isoleucine biosynthesis, pyruvate => valine / 2-oxobutanoate => isoleucine (M00019)
- Cysteine biosynthesis, serine => cysteine (M00021)
- C10-C20 isoprenoid biosynthesis, bacteria (M00364)
- C10-C20 isoprenoid biosynthesis, archaea (M00365)
- Histidine biosynthesis, PRPP => histidine (M00026)
- Threonine biosynthesis, aspartate => homoserine => threonine (M00018)
- Clavaminate biosynthesis, arginine + glyceraldehyde-3P => clavaminate (M00674)
- C5 isoprenoid biosynthesis, non-mevalonate pathway (M00096)
- Lycopene biosynthesis, geranylgeranyl-PP => lycopene (M00097)
- Type II polyketide backbone biosynthesis, acyl-CoA + malonyl-CoA => polyketide (M00778)
- Tetracycline/oxytetracycline biosynthesis, pretetramide => tetracycline/oxytetracycline (M00780)
- Leucine biosynthesis, 2-oxoisovalerate => 2-oxoisocaproate (M00432)
- Chlortetracycline biosynthesis, pretetramide => chlortetracycline (M00823)
- Siroheme biosynthesis, glutamyl-tRNA => siroheme (M00846)
- Ornithine-ammonia cycle (M00978)
